# Cardiolipin Biosynthesis CL(10:0/i-13:0/i-20:0/i-24:0) (SMP0603817)

Organism: Rattus norvegicus
Category: Metabolite Pathway / Metabolic
Propagated by homology from SMP0181015

## Summary
Cardiolipin (CL) is an important component of the inner mitochondrial membrane where it constitutes about 20% of the total lipid composition. It is essential for the optimal function of numerous enzymes that are involved in mitochondrial energy metabolism (Wikipedia). Cardiolipin biosynthesis occurs mainly in the mitochondria, but there also exists an alternative synthesis route for CDP-diacylglycerol that takes place in the endoplasmic reticulum. This second route may supplement this pathway. All membrane-localized enzymes are coloured dark green in the image. First, dihydroxyacetone phosphate (or glycerone phosphate) from glycolysis is used by the cytosolic enzyme glycerol-3-phosphate dehydrogenase [NAD(+)] to synthesize sn-glycerol 3-phosphate. Second, the mitochondrial outer membrane enzyme glycerol-3-phosphate acyltransferase esterifies an acyl-group to the sn-1 position of sn-glycerol 3-phosphate to form 1-acyl-sn-glycerol 3-phosphate (lysophosphatidic acid or LPA). Third, the enzyme 1-acyl-sn-glycerol-3-phosphate acyltransferase converts LPA into phosphatidic acid (PA or 1,2-diacyl-sn-glycerol 3-phosphate) by esterifying an acyl-group to the sn-2 position of the glycerol backbone. PA is then transferred to the inner mitochondrial membrane to continue cardiolipin synthesis. Fourth, magnesium-dependent phosphatidate cytidylyltransferase catalyzes the conversion of PA into CDP-diacylglycerol. Fifth, CDP-diacylglycerol--glycerol-3-phosphate 3-phosphatidyltransferase synthesizes phosphatidylglycerophosphate (PGP). Sixth, phosphatidylglycerophosphatase and protein-tyrosine phosphatase dephosphorylates PGP to form phosphatidylglycerol (PG). Last, cardiolipin synthase catalyzes the synthesis of cardiolipin by transferring a phosphatidyl group from a second CDP-diacylglycerol to PG. It requires a divalent metal cation cofactor.

## References
PMID 15057822, PMID 22673903, PMID 15489334, PMID 15632090